output (mishakula-group/BioEMMA_article): (S)-propane-1,2-diol degradation
Organism: an organism or community that the file does not name
19 reactions and 12 genes.

reaction | equation | compartment | EC | gene rule | PMID
Ethanol:NAD+ oxidoreductase | NAD + Ethanol <-> H+ + NADH + Acetaldehyde | cytosol | 1.1.1.1 | GJPNBCKF_01519 or GJPNBCKF_03868 | -
propanoyl-CoA:phosphate propanoyltransferase | Phosphate + Propionyl-CoA <-> CoA + Propionyl phosphate | cytosol | 2.3.1.222 | GJPNBCKF_01023 or GJPNBCKF_01174 | -
Glycerol:NAD+ oxidoreductase | NAD + Glycerol <-> H+ + NADH + D-Glyceraldehyde | cytosol | 1.1.1.1 | GJPNBCKF_00207 or GJPNBCKF_01519 or GJPNBCKF_03512 or GJPNBCKF_03868 | -
Retinol:NAD+ oxidoreductase | NAD + Retinol <-> H+ + NADH + Retinal | cytosol | 1.1.1.1 | GJPNBCKF_01519 or GJPNBCKF_02563 or GJPNBCKF_03868 | -
Propane-1,3-diol:NAD+ 1-oxidoreductase | H+ + NADH + Propanal <-> NAD + Optal | cytosol | 1.1.1.1 | GJPNBCKF_00851 or GJPNBCKF_01169 or GJPNBCKF_01519 or GJPNBCKF_03040 or GJPNBCKF_03868 | -
Phenylethylalcohol:NAD+ oxidoreductase | NAD + 2-phenylethanol <-> H+ + NADH + alpha-Tolualdehyde | cytosol | 1.1.1.1 | GJPNBCKF_01519 or GJPNBCKF_03868 | -
ATP:branched-chain-fatty-acid 1-phosphotransferase | H+ + ATP + Isobutyrate <-> ADP + 2-Methylpropionyl phosphate | cytosol | 2.7.2.7, 2.7.2.1, 2.7.2.15, 2.7.2.14 | GJPNBCKF_01022 or GJPNBCKF_01925 | -
4-Hydroxyphenylethanol:NAD+ oxidoreductase | NAD + Tyrosol <-> H+ + NADH + 4-Hydroxyphenylacetaldehyde | cytosol | 1.1.1.1 | GJPNBCKF_01519 or GJPNBCKF_03868 | -
rxn03282 | NAD + 5beta-Cholestane-3alpha,7alpha,26-triol <-> H+ + NADH + 3alpha,7alpha-Dihydroxy-5beta-cholestan-26-al | cytosol | 1.1.1.1 | GJPNBCKF_01519 or GJPNBCKF_03868 | -
3,4-Dihydroxyphenylethyleneglycol:NAD+ oxidoreductase | NAD + 3,4-Dihydroxyphenylethyleneglycol <-> H+ + NADH + 3,4-Dihydroxymandelaldehyde | cytosol | 1.1.1.1 | GJPNBCKF_01519 or GJPNBCKF_03868 | -
3-Methylbutanol:NAD(P) oxidoreductase | NAD + Isoamyl alcohol <-> H+ + NADH + 3-Methylbutanal | cytosol | 1.1.1.1 | GJPNBCKF_01519 or GJPNBCKF_03868 | -
1-hydroxymethylnaphthalene:NAD+ oxidoreductase | NAD + 1-Naphthalenemethanol <-> H+ + NADH + 1-Naphthaldehyde | cytosol | 1.1.1.1 | GJPNBCKF_01519 or GJPNBCKF_03868 | -
(2-naphthyl)methanol:NAD+ oxidoreductase | NAD + (2-Naphthyl)methanol <-> H+ + NADH + 2-Naphthaldehyde | cytosol | 1.1.1.1 | GJPNBCKF_01519 or GJPNBCKF_03868 | -
Trichloroethanol:NAD+ oxidoreductase | H+ + NADH + Chloral hydrate -> H2O + NAD + Trichloroethanol | cytosol | 1.1.1.1 | GJPNBCKF_01519 or GJPNBCKF_03868 | -
alcophosphamide:NAD+ oxidoreductase | H+ + NADH + Aldophosphamide <-> NAD + Alcophosphamide | cytosol | 1.1.1.1 | GJPNBCKF_01519 or GJPNBCKF_03868 | -
2-phenyl-1,3-propanediol monocarbamate:NAD+ oxidoreductase | NAD + 2-Phenyl-1,3-propanediol monocarbamate <-> H+ + NADH + 3-Carbamoyl-2-phenylpropionaldehyde | cytosol | 1.1.1.1 | GJPNBCKF_01519 or GJPNBCKF_03868 | -
4-hydroxy-5-phenyltetrahydro-1,3-oxazin-2-one:NAD+ oxidoreductase | NAD + 4-Hydroxy-5-phenyltetrahydro-1,3-oxazin-2-one <-> H+ + NADH + 5-Phenyl-1,3-oxazinane-2,4-dione | cytosol | 1.1.1.1 | GJPNBCKF_01519 or GJPNBCKF_03868 | -
trans-3-Chloro-2-propene-1-ol:NAD+ oxidoreductase | NAD + trans-3-Chloro-2-propene-1-ol <-> H+ + NADH + 3-Chloroallyl aldehyde | cytosol | 1.1.1.1 | GJPNBCKF_01519 or GJPNBCKF_03868 | -
cis-3-Chloro-2-propene-1-ol:NAD+ oxidoreductase | NAD + cis-3-Chloro-2-propene-1-ol <-> H+ + NADH + cis-3-Chloroallyl aldehyde | cytosol | 1.1.1.1 | GJPNBCKF_01519 or GJPNBCKF_03868 | -

Genes: GJPNBCKF_01519, GJPNBCKF_03868, GJPNBCKF_01023, GJPNBCKF_01174, GJPNBCKF_00207, GJPNBCKF_03512, GJPNBCKF_02563, GJPNBCKF_00851, GJPNBCKF_01169, GJPNBCKF_03040, GJPNBCKF_01022, GJPNBCKF_01925